One subsystem of AGORA 1.03 Achromobacter xylosoxidans A8, a genome-scale metabolic model of Achromobacter xylosoxidans A8: 16 reactions and 11 genes.

- 5-amino-1-(5-phospho-D-ribosyl)imidazole-4-carboxylate + H+ => 5-amino-1-(5-phospho-D-ribosyl)imidazole + CO2 in the cytosol. 5aizc decarboxylase, encoded by ((g.3268.peg.4227) and (g.3268.peg.4100)) or ((g.3268.peg.4227)) or ((g.3268.peg.4100)).
- Adenosine + H2O + H+ => Inosine + Ammonium in the cytosol. Adenosine Deaminase (EC 3.5.4.4), encoded by g.3268.peg.3437.
- Inosine + phosphate <=> Hypoxanthine + alpha-D-Ribose 1-phosphate in the cytosol. Purine-Nucleoside Phosphorylase (Inosine) (EC 2.4.2.1, 2.4.2.15), encoded by g.3268.peg.2471.
- Deoxyinosine + phosphate <=> 2-Deoxy-D-ribose 1-phosphate + Hypoxanthine in the cytosol. Purine-Nucleoside Phosphorylase (Deoxyinosine) (EC 2.4.2.1, 2.4.2.4), encoded by g.3268.peg.2471.
- 2-deoxyadenosine + phosphate <=> 2-Deoxy-D-ribose 1-phosphate + Adenine in the cytosol. Purine-Nucleoside Phosphorylase (Deoxyadenosine) (EC 2.4.2.1), encoded by g.3268.peg.2471.
- Deoxyguanosine + phosphate <=> 2-Deoxy-D-ribose 1-phosphate + Guanine in the cytosol. Purine-Nucleoside Phosphorylase (Deoxyguanosine) (EC 2.4.2.1, 2.4.2.4), encoded by g.3268.peg.2471.
- Guanine + H2O + H+ => Ammonium + Xanthine in the cytosol. Guanine Deaminase (EC 3.5.4.3), encoded by g.3268.peg.3437.
- Diphosphate + Xanthosine 5-phosphate <=> 5-Phospho-alpha-D-ribose 1-diphosphate + Xanthine in the cytosol. Xanthine phosphoribosyltransferase, reversible, encoded by g.3268.peg.1609.
- Guanosine + phosphate <=> Guanine + alpha-D-Ribose 1-phosphate in the cytosol. Purine-Nucleoside Phosphorylase (Guanosine) (EC 2.4.2.1, 2.4.2.15), encoded by g.3268.peg.2471.
- Adenosine + H2O => Adenine + D-ribose in the cytosol. adenosine hydrolase (EC 3.2.2.1, 3.2.2.7, 3.2.2.8), encoded by g.3268.peg.5159.
- Allantoin + H2O => allantoate + H+ in the cytosol. allantoinase (EC 3.5.2.5), encoded by g.3268.peg.1893.
- allantoate + H2O + 2 H+ => CO2 + Ammonium + Ureidoglycine in the cytosol. allantoate amidinohydrolase decarboxylating, encoded by g.3268.peg.793.
- H2O + Ureidoglycine <=> Ammonium + (-)-Ureidoglycolate in the cytosol. Ureidoglycine aminohydrolase, encoded by ((g.3268.peg.793)) or ((g.3268.peg.6615)).
- NAD+ + (-)-Ureidoglycolate => H+ + NADH + Oxalureate in the cytosol. ureidoglycolate dehydrogenase (EC 1.1.1.154, 1.1.1.350), encoded by ((g.3268.peg.2150)) or ((g.3268.peg.2150)).
- NADP+ + (-)-Ureidoglycolate <=> H+ + NADPH + Oxalureate in the cytosol. (S)-urdglyc[c]:nad[c]P+ oxidoreductase, encoded by ((g.3268.peg.2150)) or ((g.3268.peg.2150)).
- H2O + IMP => Inosine + phosphate in the cytosol. 5-Nucleotidase (IMP) (EC 3.1.3.5, 3.1.3.99), encoded by g.3268.peg.2843.

Subsystem: Purine catabolism